AGORA2 Streptococcus agalactiae GB00654: Geraniol degradation
Organism: Streptococcus agalactiae GB00654
3 reactions and 5 genes.

reaction | equation | compartment | EC | gene rule | PMID
GRNLOR: geranial:NAD+ oxidoreductase | H2O + NAD+ + trans-Citral <=> Geranic acid + 2 H+ + NADH | cytosol | - | SAG0337_RS116440 or WP_000542446.1 | -
HMHOR: 3-hydroxy-5-methylhex-4-enoyl-CoA:NAD+ oxidoreductase | 3-Hydroxy-5-methylhex-4-enoyl-CoA + NAD+ <=> 5-Methyl-3-oxo-4-hexenoyl-CoA + H+ + NADH | cytosol | - | SAG0337_RS117535 | -
HMPGCOAAL: 3-hydroxy-3-(4-methylpent-3-en-1-yl)glutaryl-CoA acetate-lyase | 3-Hydroxy-3-(4-methylpent-3-en-1-yl)glutaryl-CoA <=> 7-Methyl-3-oxo-6-octenoyl-CoA + Acetate | cytosol | - | SAG0337_RS118630 or WP_000654095.1 | -

Genes: SAG0337_RS116440, WP_000542446.1, SAG0337_RS117535, SAG0337_RS118630, WP_000654095.1